CH13-bin.12 (IdunBurgos/Enrichment_cultures_GEM_analysis): Cysteine Metabolism
Organism: an organism or community that the file does not name
7 reactions and 7 genes.
The model file names no subsystems; reactions are grouped by the subsystem or pathway that their identifiers have in BiGG, VMH, KEGG or MetaCyc, so a group may be only a fragment of its pathway.

1. Alanyl aminopeptidase (cys-gly), EC 3.4.11.1, 3.4.11.2, 3.4.11.23, 3.4.13.-, 3.4.13.18
   Cys Gly + H2O => L-Cysteine + Glycine  (cytosol)
   Genes: gene1815 or gene511 or (gene1815 and gene587)
   Rhea 28783, 28784; KEGG R00899; MetaNetX MNXR95828

2. Serine O-acetyltransferase, EC 2.3.1.30
   Acetyl-CoA + L-Serine <=> O-Acetyl-L-serine + CoA  (cytosol)
   Genes: gene328
   Rhea 24560, 24561; KEGG R00586; MetaNetX MNXR104275

3. Cysteine synthase  Thiosulfate, EC 2.5.1.47, 2.5.1.49, 4.2.99.8
   O-Acetyl-L-serine + Reduced thioredoxin + Thiosulfate => Acetate + L-Cysteine + H+ + Sulfite + Oxidized thioredoxin  (cytosol)
   Genes: gene1963
   KEGG R04859; MetaNetX MNXR95636

4. Cysteine synthase, EC 2.5.1.47, 2.5.1.65
   O-Acetyl-L-serine + Hydrogen sulfide => Acetate + L-Cysteine + H+  (cytosol)
   Genes: gene1223 or gene1963 or gene1964
   Rhea 14829, 14830; KEGG R00897; MetaNetX MNXR97007

5. Cysteine synthase, EC 2.5.1.47, 2.5.1.65
   O-Acetyl-L-serine + Hydrogen sulfide => Acetate + L-Cysteine + H+  (cytosol)
   Genes: gene1963
   Rhea 14829, 14830; KEGG R00897; MetaNetX MNXR97007

6. O-acetyl-L-serine sulfhydrylase, EC 2.5.1.47
   O-Acetyl-L-serine + Thiosulfate => Acetate + S-Sulfo-L-cysteine  (cytosol)
   Genes: gene1963
   Rhea 30891, 30892; KEGG R03132; MetaNetX MNXR95415

7. S-sulfo-L-cysteine sulfite lyase
   2 Reduced glutathione + S-Sulfo-L-cysteine => L-Cysteine + Oxidized glutathione + H+ + Sulfite  (cytosol)
   MetaNetX MNXR104299

Genes: gene1963, gene1815, gene511, gene587, gene1223, gene1964, gene328